One subsystem of Generic genome-scale metabolic model of Homo sapiens (WalhoutLab/eFPA), a genome-scale metabolic model of Homo sapiens: 59 reactions and 13 genes.

1. Medium-Chain Acyl Coenzyme A Dehydrogenase, EC 1.3.8.7, 1.3.8.8, 1.3.8.9, 1.3.99.-
   docosanoyl-CoA + FAD → (2E)-docosenoyl-CoA + FADH2  (mitochondria)
   Genes: ACADVL or ACADL or ACADM or ACAD9

2. Enoyl Coenzyme A Hydratase, EC 4.2.1.17
   (2E)-docosenoyl-CoA + H2O → 3-hydroxydocosanoyl-CoA  (mitochondria)
   Genes: HADHA and EHHADH and ECHS1

3. 3-Hydroxyacyl Coenzyme A Dehydrogenase, EC 1.1.1.35, 1.1.1.211
   3-hydroxydocosanoyl-CoA + NAD+ → 3-oxodocosanoyl-CoA + H+ + NADH  (mitochondria)
   Genes: HSD17B10 and HADHA and HADH

4. Acetyl Coenzyme A C-Acyltransferase, EC 2.3.1.16, 1.1.1.211
   3-oxodocosanoyl-CoA + CoA → acetyl-CoA + eicosanoyl-CoA  (mitochondria)
   Genes: HADHA and HADHB and ACAA2

5. Medium-Chain Acyl Coenzyme A Dehydrogenase, EC 1.3.8.7, 1.3.8.8, 1.3.8.9, 1.3.99.-
   eicosanoyl-CoA + FAD → (2E)-eicosenoyl-CoA + FADH2  (mitochondria)
   Genes: ACADVL or ACADL or ACADM or ACAD9

6. Enoyl Coenzyme A Hydratase, EC 4.2.1.17
   (2E)-eicosenoyl-CoA + H2O → 3-hydroxyeicosanoyl-CoA  (mitochondria)
   Genes: HADHA and EHHADH and ECHS1

7. 3-Hydroxyacyl Coenzyme A Dehydrogenase, EC 1.1.1.35, 1.1.1.211
   3-hydroxyeicosanoyl-CoA + NAD+ → 3-oxoeicosanoyl-CoA + H+ + NADH  (mitochondria)
   Genes: HSD17B10 and HADHA and HADH

8. Acetyl Coenzyme A C-Acyltransferase, EC 2.3.1.16, 1.1.1.211
   3-oxoeicosanoyl-CoA + CoA → acetyl-CoA + stearoyl-CoA  (mitochondria)
   Genes: HADHA and HADHB and ACAA2

9. Medium-Chain Acyl Coenzyme A Dehydrogenase, EC 1.3.8.7, 1.3.8.8, 1.3.8.9, 1.3.99.-
   FAD + stearoyl-CoA → (2E)-octadecenoyl-CoA + FADH2  (mitochondria)
   Genes: ACADVL or ACADL or ACADM or ACAD9

10. Enoyl Coenzyme A Hydratase, EC 4.2.1.17
   (2E)-octadecenoyl-CoA + H2O → 3-hydroxyoctadecanoyl-CoA  (mitochondria)
   Genes: HADHA and EHHADH and ECHS1

11. 3-Hydroxyacyl Coenzyme A Dehydrogenase, EC 1.1.1.35, 1.1.1.211
   3-hydroxyoctadecanoyl-CoA + NAD+ → 3-oxooctadecanoyl-CoA + H+ + NADH  (mitochondria)
   Genes: HSD17B10 and HADHA and HADH

12. HMR_3118, EC 2.3.1.16, 1.1.1.211
   3-oxooctadecanoyl-CoA + CoA → acetyl-CoA + palmitoyl-CoA  (mitochondria)
   Genes: HADHA and HADHB and ACAA2

13. HMR_3121, EC 1.3.8.7, 1.3.8.8, 1.3.8.9, 1.3.99.-
   FAD + palmitoyl-CoA → (2E)-hexadecenoyl-CoA + FADH2  (mitochondria)
   Genes: ACADVL or ACADL or ACADM or ACAD9
   Evidence: PMID 13295225, 1540149

14. HMR_3122, EC 4.2.1.17
   (2E)-hexadecenoyl-CoA + H2O → (S)-3-hydroxyhexadecanoyl-CoA  (mitochondria)
   Genes: HADHA and EHHADH and ECHS1
   Evidence: PMID 8012501, 8188243, 1550553

15. HMR_3123, EC 1.1.1.35, 1.1.1.211
   (S)-3-hydroxyhexadecanoyl-CoA + NAD+ → 3-oxopalmitoyl-CoA + H+ + NADH  (mitochondria)
   Genes: HSD17B10 and HADHA and HADH
   Evidence: PMID 10231530, 10329704, 1550553, 1651711, 7150615, 8188243, 8687463, 9553139

16. HMR_3125, EC 2.3.1.16, 1.1.1.211
   3-oxopalmitoyl-CoA + CoA → acetyl-CoA + myristoyl-CoA  (mitochondria)
   Genes: HADHA and HADHB and ACAA2
   Evidence: PMID 10706581, 1121274, 1679347, 3194209, 6378901, 8241273

17. Medium-Chain Acyl Coenzyme A Dehydrogenase, EC 1.3.8.7, 1.3.8.8, 1.3.8.9, 1.3.99.-
   FAD + myristoyl-CoA → (2E)-tetradecenoyl-CoA + FADH2  (mitochondria)
   Genes: ACADVL or ACADL or ACADM or ACAD9
   Evidence: PMID 13295225, 1540149

18. HMR_3129, EC 4.2.1.17
   (2E)-tetradecenoyl-CoA + H2O → (S)-3-hydroxytetradecanoyl-CoA  (mitochondria)
   Genes: HADHA and EHHADH and ECHS1
   Evidence: PMID 8012501, 8188243, 1550553

19. HMR_3130, EC 1.1.1.35, 1.1.1.211
   (S)-3-hydroxytetradecanoyl-CoA + NAD+ → 3-oxotetradecanoyl-CoA + H+ + NADH  (mitochondria)
   Genes: HSD17B10 and HADHA and HADH
   Evidence: PMID 10231530, 10329704, 1550553, 1651711, 7150615, 8188243, 8687463, 9553139

20. HMR_3132, EC 2.3.1.16, 1.1.1.211
   3-oxotetradecanoyl-CoA + CoA → acetyl-CoA + lauroyl-CoA  (mitochondria)
   Genes: HADHA and HADHB and ACAA2
   Evidence: PMID 1121274, 1679347, 3194209, 6378901, 8241273, 1550553

21. HMR_3135, EC 1.3.8.7, 1.3.8.8, 1.3.8.9, 1.3.99.-
   FAD + lauroyl-CoA → (2E)-dodecenoyl-CoA + FADH2  (mitochondria)
   Genes: ACADVL or ACADL or ACADM or ACAD9
   Evidence: PMID 13295225, 1540149

22. HMR_3136, EC 4.2.1.17
   (2E)-dodecenoyl-CoA + H2O → (S)-3-hydroxydodecanoyl-CoA  (mitochondria)
   Genes: HADHA and EHHADH and ECHS1
   Evidence: PMID 8012501, 8188243, 13295248

23. HMR_3137, EC 1.1.1.35, 1.1.1.211
   (S)-3-hydroxydodecanoyl-CoA + NAD+ → 3-oxododecanoyl-CoA + H+ + NADH  (mitochondria)
   Genes: HSD17B10 and HADHA and HADH
   Evidence: PMID 10231530, 10329704, 1550553, 1651711, 7150615, 8188243, 8687463, 9553139

24. HMR_3139, EC 2.3.1.16, 1.1.1.211
   3-oxododecanoyl-CoA + CoA → acetyl-CoA + decanoyl-CoA  (mitochondria)
   Genes: HADHA and HADHB and ACAA2
   Evidence: PMID 1121274, 1679347, 3194209, 6378901, 8241273, 1550553

25. HMR_3142, EC 1.3.8.7, 1.3.99.-
   decanoyl-CoA + FAD → (2E)-decenoyl-CoA + FADH2  (mitochondria)
   Genes: ACADM or ACAD9
   Evidence: PMID 13295225, 3597357

26. HMR_3143, EC 4.2.1.17
   (2E)-decenoyl-CoA + H2O → (S)-hydroxydecanoyl-CoA  (mitochondria)
   Genes: HADHA and EHHADH and ECHS1
   Evidence: PMID 8012501, 8188243, 13295248

27. HMR_3144, EC 1.1.1.35, 1.1.1.211
   (S)-hydroxydecanoyl-CoA + NAD+ → 3-oxodecanoyl-CoA + H+ + NADH  (mitochondria)
   Genes: HSD17B10 and HADHA and HADH
   Evidence: PMID 10231530, 10329704, 1550553, 1651711, 7150615, 8188243, 8687463, 9553139

28. HMR_3146, EC 2.3.1.16, 1.1.1.211
   3-oxodecanoyl-CoA + CoA → acetyl-CoA + octanoyl-CoA  (mitochondria)
   Genes: HADHA and HADHB and ACAA2
   Evidence: PMID 1121274, 1679347, 3194209, 6378901, 8241273, 1550553

29. Medium-Chain Acyl Coenzyme A Dehydrogenase, EC 1.3.8.7, 1.3.99.-
   FAD + octanoyl-CoA → (2E)-octenoyl-CoA + FADH2  (mitochondria)
   Genes: ACADM or ACAD9
   Evidence: PMID 13295225, 3597357

30. HMR_3150, EC 4.2.1.17
   (2E)-octenoyl-CoA + H2O → (S)-hydroxyoctanoyl-CoA  (mitochondria)
   Genes: HADHA and EHHADH and ECHS1
   Evidence: PMID 8012501, 8188243, 13295248

31. HMR_3151, EC 1.1.1.35, 1.1.1.211
   (S)-hydroxyoctanoyl-CoA + NAD+ → 3-oxooctanoyl-CoA + H+ + NADH  (mitochondria)
   Genes: HSD17B10 and HADHA and HADH
   Evidence: PMID 10231530, 10329704, 1550553, 1651711, 7150615, 8188243, 8687463, 9553139

32. HMR_3153, EC 2.3.1.16, 1.1.1.211
   3-oxooctanoyl-CoA + CoA → acetyl-CoA + hexanoyl-CoA  (mitochondria)
   Genes: HADHA and HADHB and ACAA2
   Evidence: PMID 1121274, 1679347, 3194209, 6378901, 8241273, 1550553

33. HMR_3156, EC 1.3.8.5
   FAD + hexanoyl-CoA → (2E)-hexenoyl-CoA + FADH2  (mitochondria)
   Genes: ACADSB
   Evidence: PMID 13295225, 3597357

34. HMR_3157, EC 4.2.1.17
   (2E)-hexenoyl-CoA + H2O → (S)-hydroxyhexanoyl-CoA  (mitochondria)
   Genes: HADHA and EHHADH and ECHS1
   Evidence: PMID 8012501, 8188243

35. HMR_3158, EC 1.1.1.35, 1.1.1.211
   (S)-hydroxyhexanoyl-CoA + NAD+ → 3-oxohexanoyl-CoA + H+ + NADH  (mitochondria)
   Genes: HSD17B10 and HADHA and HADH
   Evidence: PMID 10231530, 10329704, 1550553, 1651711, 7150615, 8188243, 8687463, 9553139

36. HMR_3160, EC 2.3.1.16, 1.1.1.211
   3-oxohexanoyl-CoA + CoA → acetyl-CoA + butyryl-CoA  (mitochondria)
   Genes: HADHA and HADHB and ACAA2
   Evidence: PMID 10806397, 1121274, 1679347, 1735445, 1979337, 2048733, 3194209, 6378901, 8241273, 1550553

37. Enoyl Coenzyme A Hydratase, EC 4.2.1.17, 1.1.1.35, 1.1.1.211, 1.3.8.7, 1.3.8.8, 1.3.8.9, 2.3.1.16
   (9E)-tetradecenoyl-CoA + 6 CoA + 5 FAD + 6 H2O + 6 NAD+ → 7 acetyl-CoA + 5 FADH2 + 6 H+ + 6 NADH  (mitochondria)
   Genes: ACAA1 or HSD17B10 or ACADVL or HADHA or ACADL or ACADM or ECHS1 or HADHB or HADH or ACAA2 or ACAD9

38. Enoyl Coenzyme A Hydratase, EC 4.2.1.17, 1.1.1.35, 1.1.1.211, 1.3.8.7, 1.3.8.8, 1.3.8.9, 2.3.1.16
   (13Z)-octadecenoyl-CoA + 8 CoA + 7 FAD + 8 H2O + 8 NAD+ → 9 acetyl-CoA + 7 FADH2 + 8 H+ + 8 NADH  (mitochondria)
   Genes: ACAA1 or HSD17B10 or ACADVL or HADHA or ACADL or ACADM or ECHS1 or HADHB or HADH or ACAA2 or ACAD9

39. Enoyl Coenzyme A Hydratase, EC 4.2.1.17, 1.1.1.35, 1.1.1.211, 1.3.8.7, 1.3.8.8, 1.3.8.9, 2.3.1.16
   (9E)-octadecenoyl-CoA + 8 CoA + 7 FAD + 8 H2O + 8 NAD+ → 9 acetyl-CoA + 7 FADH2 + 8 H+ + 8 NADH  (mitochondria)
   Genes: ACAA1 or HSD17B10 or ACADVL or HADHA or ACADL or ACADM or ECHS1 or HADHB or HADH or ACAA2 or ACAD9

40. Enoyl Coenzyme A Hydratase, EC 4.2.1.17, 1.1.1.35, 1.1.1.211, 1.3.8.7, 1.3.8.8, 1.3.8.9, 2.3.1.16
   (7Z)-octadecenoyl-CoA + 8 CoA + 7 FAD + 8 H2O + 8 NAD+ → 9 acetyl-CoA + 7 FADH2 + 8 H+ + 8 NADH  (mitochondria)
   Genes: ACAA1 or HSD17B10 or ACADVL or HADHA or ACADL or ACADM or ECHS1 or HADHB or HADH or ACAA2 or ACAD9

41. Enoyl Coenzyme A Hydratase, EC 4.2.1.17, 1.1.1.35, 1.1.1.211, 1.3.8.7, 1.3.8.8, 1.3.8.9, 2.3.1.16
   (6Z,9Z)-octadecadienoyl-CoA + 8 CoA + 6 FAD + 8 H2O + 8 NAD+ → 9 acetyl-CoA + 6 FADH2 + 8 H+ + 8 NADH  (mitochondria)
   Genes: ACAA1 or HSD17B10 or ACADVL or HADHA or ACADL or ACADM or ECHS1 or HADHB or HADH or ACAA2 or ACAD9

42. Enoyl Coenzyme A Hydratase, EC 4.2.1.17, 1.1.1.35, 1.1.1.211, 1.3.8.7, 1.3.8.8, 1.3.8.9, 2.3.1.16
   9-eicosenoyl-CoA + 9 CoA + 8 FAD + 9 H2O + 9 NAD+ → 10 acetyl-CoA + 8 FADH2 + 9 H+ + 9 NADH  (mitochondria)
   Genes: ACAA1 or HSD17B10 or ACADVL or HADHA or ACADL or ACADM or ECHS1 or HADHB or HADH or ACAA2 or ACAD9

43. Enoyl Coenzyme A Hydratase, EC 4.2.1.17, 1.1.1.35, 1.1.1.211, 1.3.8.7, 1.3.8.8, 1.3.8.9, 2.3.1.16
   (8Z,11Z)-eicosadienoyl-CoA + 9 CoA + 7 FAD + 9 H2O + 9 NAD+ → 10 acetyl-CoA + 7 FADH2 + 9 H+ + 9 NADH  (mitochondria)
   Genes: ACAA1 or HSD17B10 or ACADVL or HADHA or ACADL or ACADM or ECHS1 or HADHB or HADH or ACAA2 or ACAD9

44. Enoyl Coenzyme A Hydratase, EC 4.2.1.17, 1.1.1.35, 1.1.1.211, 1.3.8.7, 1.3.8.8, 1.3.8.9, 2.3.1.16
   (5Z,8Z,11Z)-eicosatrienoyl-CoA + 9 CoA + 6 FAD + 9 H2O + 9 NAD+ → 10 acetyl-CoA + 6 FADH2 + 9 H+ + 9 NADH  (mitochondria)
   Genes: ACAA1 or HSD17B10 or ACADVL or HADHA or ACADL or ACADM or ECHS1 or HADHB or HADH or ACAA2 or ACAD9

45. Enoyl Coenzyme A Hydratase, EC 4.2.1.17, 1.1.1.35, 1.1.1.211, 1.3.8.7, 1.3.8.8, 1.3.8.9, 2.3.1.16
   (11Z)-docosenoyl-CoA + 10 CoA + 9 FAD + 10 H2O + 10 NAD+ → 11 acetyl-CoA + 9 FADH2 + 10 H+ + 10 NADH  (mitochondria)
   Genes: ACAA1 or HSD17B10 or ACADVL or HADHA or ACADL or ACADM or ECHS1 or HADHB or HADH or ACAA2 or ACAD9

46. Enoyl Coenzyme A Hydratase, EC 4.2.1.17, 1.1.1.35, 1.1.1.211, 1.3.8.7, 1.3.8.8, 1.3.8.9, 2.3.1.16
   (7Z,10Z,13Z,16Z)-docosatetraenoyl-CoA + 10 CoA + 6 FAD + 10 H2O + 10 NAD+ → 11 acetyl-CoA + 6 FADH2 + 10 H+ + 10 NADH  (mitochondria)
   Genes: ACAA1 or HSD17B10 or ACADVL or HADHA or ACADL or ACADM or ECHS1 or HADHB or HADH or ACAA2 or ACAD9

47. Enoyl Coenzyme A Hydratase, EC 4.2.1.17, 1.1.1.35, 1.1.1.211, 1.3.8.7, 1.3.8.8, 1.3.8.9, 2.3.1.16
   (4Z,7Z,10Z,13Z,16Z)-docosapentaenoyl-CoA + 10 CoA + 5 FAD + 10 H2O + 10 NAD+ → 11 acetyl-CoA + 5 FADH2 + 10 H+ + 10 NADH  (mitochondria)
   Genes: ACAA1 or HSD17B10 or ACADVL or HADHA or ACADL or ACADM or ECHS1 or HADHB or HADH or ACAA2 or ACAD9

48. Enoyl Coenzyme A Hydratase, EC 4.2.1.17, 1.1.1.35, 1.1.1.211, 1.3.8.7, 1.3.8.8, 1.3.8.9, 2.3.1.16
   (11Z,14Z)-eicosadienoyl-CoA + 9 CoA + 7 FAD + 9 H2O + 9 NAD+ → 10 acetyl-CoA + 7 FADH2 + 9 H+ + 9 NADH  (mitochondria)
   Genes: ACAA1 or HSD17B10 or ACADVL or HADHA or ACADL or ACADM or ECHS1 or HADHB or HADH or ACAA2 or ACAD9

49. Enoyl Coenzyme A Hydratase, EC 4.2.1.17, 1.1.1.35, 1.1.1.211, 1.3.8.7, 1.3.8.8, 1.3.8.9, 2.3.1.16
   (13Z,16Z)-docosadienoyl-CoA + 10 CoA + 8 FAD + 10 H2O + 10 NAD+ → 11 acetyl-CoA + 8 FADH2 + 10 H+ + 10 NADH  (mitochondria)
   Genes: ACAA1 or HSD17B10 or ACADVL or HADHA or ACADL or ACADM or ECHS1 or HADHB or HADH or ACAA2 or ACAD9

50. Enoyl Coenzyme A Hydratase, EC 4.2.1.17, 1.1.1.35, 1.1.1.211, 1.3.8.7, 1.3.8.8, 1.3.8.9, 2.3.1.16
   10,13,16-docosatrienoyl-CoA + 10 CoA + 7 FAD + 10 H2O + 10 NAD+ → 11 acetyl-CoA + 7 FADH2 + 10 H+ + 10 NADH  (mitochondria)
   Genes: ACAA1 or HSD17B10 or ACADVL or HADHA or ACADL or ACADM or ECHS1 or HADHB or HADH or ACAA2 or ACAD9

51. Enoyl Coenzyme A Hydratase, EC 4.2.1.17, 1.1.1.35, 1.1.1.211, 1.3.8.7, 1.3.8.8, 1.3.8.9, 2.3.1.16
   8 CoA + 5 FAD + 8 H2O + linolenoyl-CoA + 8 NAD+ → 9 acetyl-CoA + 5 FADH2 + 8 H+ + 8 NADH  (mitochondria)
   Genes: ACAA1 or HSD17B10 or ACADVL or HADHA or ACADL or ACADM or ECHS1 or HADHB or HADH or ACAA2 or ACAD9

52. Enoyl Coenzyme A Hydratase, EC 4.2.1.17, 1.1.1.35, 1.1.1.211, 1.3.8.7, 1.3.8.8, 1.3.8.9, 2.3.1.16
   (6Z,9Z,12Z,15Z)-octadecatetraenoyl-CoA + 8 CoA + 4 FAD + 8 H2O + 8 NAD+ → 9 acetyl-CoA + 4 FADH2 + 8 H+ + 8 NADH  (mitochondria)
   Genes: ACAA1 or HSD17B10 or ACADVL or HADHA or ACADL or ACADM or ECHS1 or HADHB or HADH or ACAA2 or ACAD9

53. Enoyl Coenzyme A Hydratase, EC 4.2.1.17, 1.1.1.35, 1.1.1.211, 1.3.8.7, 1.3.8.8, 1.3.8.9, 2.3.1.16
   (8Z,11Z,14Z,17Z)-eicosatetraenoyl-CoA + 9 CoA + 5 FAD + 9 H2O + 9 NAD+ → 10 acetyl-CoA + 5 FADH2 + 9 H+ + 9 NADH  (mitochondria)
   Genes: ACAA1 or HSD17B10 or ACADVL or HADHA or ACADL or ACADM or ECHS1 or HADHB or HADH or ACAA2 or ACAD9

54. Enoyl Coenzyme A Hydratase, EC 4.2.1.17, 1.1.1.35, 1.1.1.211, 1.3.8.7, 1.3.8.8, 1.3.8.9, 2.3.1.16
   (5Z,8Z,11Z,14Z,17Z)-eicosapentaenoyl-CoA + 9 CoA + 4 FAD + 9 H2O + 9 NAD+ → 10 acetyl-CoA + 4 FADH2 + 9 H+ + 9 NADH  (mitochondria)
   Genes: ACAA1 or HSD17B10 or ACADVL or HADHA or ACADL or ACADM or ECHS1 or HADHB or HADH or ACAA2 or ACAD9

55. Enoyl Coenzyme A Hydratase, EC 4.2.1.17, 1.1.1.35, 1.1.1.211, 1.3.8.7, 1.3.8.8, 1.3.8.9, 2.3.1.16
   (7Z,10Z,13Z,16Z,19Z)-docosapentaenoyl-CoA + 10 CoA + 5 FAD + 10 H2O + 10 NAD+ → 11 acetyl-CoA + 5 FADH2 + 10 H+ + 10 NADH  (mitochondria)
   Genes: ACAA1 or HSD17B10 or ACADVL or HADHA or ACADL or ACADM or ECHS1 or HADHB or HADH or ACAA2 or ACAD9

56. HMR_3430, EC 4.2.1.17, 1.1.1.35, 1.1.1.211, 1.3.8.7, 1.3.8.8, 1.3.8.9, 2.3.1.16
   (4Z,7Z,10Z,13Z,16Z,19Z)-docosahexaenoyl-CoA + 10 CoA + 4 FAD + 10 H2O + 10 NAD+ → 11 acetyl-CoA + 4 FADH2 + 10 H+ + 10 NADH  (mitochondria)
   Genes: ACAA1 or HSD17B10 or ACADVL or HADHA or ACADL or ACADM or ECHS1 or HADHB or HADH or ACAA2 or ACAD9

57. Enoyl Coenzyme A Hydratase, EC 4.2.1.17, 1.1.1.35, 1.1.1.211, 1.3.8.7, 1.3.8.8, 1.3.8.9, 2.3.1.16
   (11Z,14Z,17Z)-eicosatrienoyl-CoA + 9 CoA + 6 FAD + 9 H2O + 9 NAD+ → 10 acetyl-CoA + 6 FADH2 + 9 H+ + 9 NADH  (mitochondria)
   Genes: ACAA1 or HSD17B10 or ACADVL or HADHA or ACADL or ACADM or ECHS1 or HADHB or HADH or ACAA2 or ACAD9

58. Enoyl Coenzyme A Hydratase, EC 4.2.1.17, 1.1.1.35, 1.1.1.211, 1.3.8.7, 1.3.8.8, 1.3.8.9, 2.3.1.16
   13,16,19-docosatrienoyl-CoA + 10 CoA + 7 FAD + 10 H2O + 10 NAD+ → 11 acetyl-CoA + 7 FADH2 + 10 H+ + 10 NADH  (mitochondria)
   Genes: ACAA1 or HSD17B10 or ACADVL or HADHA or ACADL or ACADM or ECHS1 or HADHB or HADH or ACAA2 or ACAD9

59. Enoyl Coenzyme A Hydratase, EC 4.2.1.17, 1.1.1.35, 1.1.1.211, 1.3.8.7, 1.3.8.8, 1.3.8.9, 2.3.1.16
   10,13,16,19-docosatetraenoyl-CoA + 10 CoA + 6 FAD + 10 H2O + 10 NAD+ → 11 acetyl-CoA + 6 FADH2 + 10 H+ + 10 NADH  (mitochondria)
   Genes: ACAA1 or HSD17B10 or ACADVL or HADHA or ACADL or ACADM or ECHS1 or HADHB or HADH or ACAA2 or ACAD9

Genes: ACADVL, ACADL, ACADM, ACAD9, HADHA, EHHADH, ECHS1, HSD17B10, HADH, HADHB, ACAA2, ACADSB, ACAA1

Subsystem: Beta oxidation of even-chain fatty acids (mitochondrial)